Dioxin degradation in Ureaplasma parvum serovar 3 (strain ATCC 27815 / 27 / NCTC 11736)
Subsystem of Path2Models BMID000000140552, a genome-scale metabolic model of Ureaplasma parvum serovar 3 (strain ATCC 27815 / 27 / NCTC 11736). It holds 1 reaction.
The model assigns no subsystems; reactions are grouped by the KEGG pathway of their KEGG reaction, so a group may be only a fragment of its pathway. Arrows are two-way because the pipeline did not curate directions.

1. acetaldehyde:NAD+ oxidoreductase (CoA-acetylating) (MNXR353_i), EC 1.2.1.10
   H(+) + NADH(2-) + acetyl-CoA(4-) <=> CoA + acetaldehyde + NAD(+)  (intracellular)